L-lysine degradation I in an organism or community that the file does not name
Subsystem of Leptolyngbya_sp.O-77 (paromita98/RECONSTRUCTION-OF-GENOME-SCALE-METABOLIC-MODEL), a genome-scale metabolic model of an organism or community that the file does not name. It holds 7 reactions and 11 genes.

1. 3-aminopropanal:NAD+ oxidoreductase (rxn00653_c0), EC 1.2.1.5
   2 H+ + NADH + beta-Alanine ⇌ H2O + NAD + 3-Aminopropanal  (cytosol)
   Genes: NZ_AP017367_1_1610147_1608759 or NZ_AP017367_1_2937653_2939086 or NZ_AP017367_1_3377051_3378466 or NZ_AP017367_1_3406301_3404772 or NZ_AP017367_1_834844_833453

2. putrescine:2-oxoglutarate aminotransferase (rxn00856_c0), EC 2.6.1.82
   2-Oxoglutarate + Putrescine → L-Glutamate + 4-Aminobutanal  (cytosol)
   Genes: NZ_AP017367_1_4855009_4853891

3. 5-Aminopentanoate:2-oxoglutarate aminotransferase (rxn01631_c0), EC 2.6.1.48
   2-Oxoglutarate + 5-Aminopentanoate ⇌ L-Glutamate + 5-Oxopentanoate  (cytosol)
   Genes: NZ_AP017367_1_4855117_4853894

4. glutarate-semialdehyde:NAD+ oxidoreductase (rxn01729_c0), EC 1.2.1.20
   H2O + NAD + 5-Oxopentanoate ⇌ 2 H+ + NADH + Glutarate  (cytosol)
   Genes: NZ_AP017367_1_1610147_1608759 or NZ_AP017367_1_2937659_2939098 or NZ_AP017367_1_3377045_3378466 or NZ_AP017367_1_3406301_3404772 or NZ_AP017367_1_834856_833459

5. 4-aminobutanal:NAD+ 1-oxidoreductase (rxn01851_c0), EC 1.2.1.19, 1.5.1.35
   H2O + NAD + 4-Aminobutanal → 2 H+ + NADH + GABA  (cytosol)
   Genes: NZ_AP017367_1_1610147_1608759 or NZ_AP017367_1_2937653_2939086 or NZ_AP017367_1_3377048_3378463 or NZ_AP017367_1_3406301_3404772 or NZ_AP017367_1_834844_833453

6. rxn05118 (rxn05118_c0), EC 2.6.1.82
   4-Aminobutanal ⇌ H2O + 1-Pyrroline  (cytosol)
   Genes: NZ_AP017367_1_4855009_4853891

7. 1-pyrroline dehydrogenase (rxn13788_c0), EC 1.2.1.19, 1.5.1.35
   2 H2O + NAD + 1-Pyrroline → 2 H+ + NADH + GABA  (cytosol)
   Genes: NZ_AP017367_1_3377045_3378466 or NZ_AP017367_1_834844_833453

Genes: NZ_AP017367_1_1610147_1608759, NZ_AP017367_1_2937653_2939086, NZ_AP017367_1_3377051_3378466, NZ_AP017367_1_3406301_3404772, NZ_AP017367_1_834844_833453, NZ_AP017367_1_4855009_4853891, NZ_AP017367_1_4855117_4853894, NZ_AP017367_1_2937659_2939098, NZ_AP017367_1_3377045_3378466, NZ_AP017367_1_834856_833459, NZ_AP017367_1_3377048_3378463